AGORA2 Escherichia coli P0299438 3: Pyruvate metabolism
Organism: Escherichia coli P0299438 3
24 reactions and 35 genes.

- Acetaldehyde + Coenzyme A + Nicotinamide adenine dinucleotide <-> Acetyl-CoA + proton + Nicotinamide adenine dinucleotide - reduced in the cytosol. acetaldehyde dehydrogenase (acetylating) (EC 1.2.1.10), encoded by ECP02994383_RS13995 or ECP02994383_RS06765.
- Acetyl-CoA + Carboxybiotin-carboxyl-carrier protein -> Holocarboxylase (biotin covalent bound to Lys residue of apoC) + Malonyl-CoA in the cytosol. Acetyl-CoA:carbon-dioxide ligase (ADP-forming) (EC 6.4.1.2), encoded by ECP02994383_RS13185 and ECP02994383_RS00920.
- Acetyl-CoA + Carbon dioxide + Reduced ferredoxin <-> Coenzyme A + Oxidized ferredoxin + proton + Pyruvate in the cytosol. Pyruvate-flavodoxin oxidoreductase (EC 1.2.7.-) (EC 1.2.7.1), encoded by ECP02994383_RS07500.
- D-lactate + Nicotinamide adenine dinucleotide <-> proton + Nicotinamide adenine dinucleotide - reduced + Pyruvate in the cytosol. D-Lactate Dehydrogenase (EC 1.1.1.28), encoded by ECP02994383_RS12220 or ECP02994383_RS07515.
- Coenzyme A + Pyruvate -> Acetyl-CoA + Formate in the cytosol. pyruvate formate lyase (EC 2.3.1.54), encoded by (ECP02994383_RS22395 or ECP02994383_RS04470 or ECP02994383_RS17915) or (ECP02994383_RS04475 or ECP02994383_RS04875 or ECP02994383_RS22400).
- Acetyl-CoA + hydrogenphosphate <-> Acetyl phosphate + Coenzyme A in the cytosol. phosphotransacetylase (EC 2.3.1.8), encoded by ECP02994383_RS13090.
- Acetate + ATP <-> Acetyl phosphate + ADP in the cytosol. acetate kinase (EC 2.7.2.1), encoded by ECP02994383_RS13085 or ECP02994383_RS17920.
- Acetyl phosphate + Water -> Acetate + proton + hydrogenphosphate in the cytosol. acylphosphatase (2) (EC 3.6.1.7), encoded by ECP02994383_RS05225.
- Formate + proton -> Carbon dioxide + Hydrogen in the cytosol. Formate-hydrogen lyase (EC 1.2.1.2, 1.12.1.2), no gene assigned.
- Water + Pyruvate + Ubiquinone-8 -> Acetate + Carbon dioxide + Ubiquinol-8 in the cytosol. pyruvate oxidase (EC 1.2.2.2), encoded by ECP02994383_RS04715.
- Carbon dioxide + Nicotinamide adenine dinucleotide - reduced + Succinyl-CoA -> 2-Oxoglutarate + Coenzyme A + Nicotinamide adenine dinucleotide in the cytosol. 2-Oxogluterate synthase (EC 1.2.4.2, 1.8.1.4, 2.3.1.61), encoded by ECP02994383_RS03440 or ECP02994383_RS03445.
- D-Glyceraldehyde + proton + Nicotinamide adenine dinucleotide - reduced <-> Glycerol + Nicotinamide adenine dinucleotide in the cytosol. alcohol dehydrogenase (glycerol) (EC 1.1.1.1), encoded by ECP02994383_RS01765 or ECP02994383_RS20110 or ECP02994383_RS08070 or ECP02994383_RS06765 or ECP02994383_RS23965.
- Water + (S)-lactaldehyde + Nicotinamide adenine dinucleotide -> 2 proton + L-lactate + Nicotinamide adenine dinucleotide - reduced in the cytosol. Lactaldehyde Dehydrogenase (EC 1.2.1.22), encoded by ECP02994383_RS20105 or ECP02994383_RS07660.
- 2 Ferricytochrome c + L-lactate -> 2 Ferrocytochrome C + 2 proton + Pyruvate in the cytosol. L-Lactate dehydrogenase, irreversible, encoded by ECP02994383_RS20235.
- L-lactate + Ubiquinone-8 -> Pyruvate + Ubiquinol-8 in the cytosol. L-Lactate dehydrogenase (ubiquinone) (EC 1.1.2.3), encoded by ECP02994383_RS20235.
- L-lactate + Menaquinone 8 -> Menaquinol 8 + Pyruvate in the cytosol. L-Lactate dehydrogenase (menaquinone) (EC 1.1.2.3), encoded by ECP02994383_RS20235.
- L-malate + Nicotinamide adenine dinucleotide phosphate -> Carbon dioxide + Nicotinamide adenine dinucleotide phosphate - reduced + Pyruvate in the cytosol. Malic Enzyme (NADP) (EC 1.1.1.40), encoded by ECP02994383_RS14035.
- proton + Oxaloacetate + hydrogenphosphate <-> Carbon dioxide + Water + Phosphoenolpyruvate in the cytosol. phosphoenolpyruvate carboxylase, reversible (EC 4.1.1.31), encoded by ECP02994383_RS22420.
- glycerone + Phosphoenolpyruvate -> Dihydroxyacetone phosphate + Pyruvate in the cytosol. Dihydroxyacetone phosphotransferase (EC 2.7.1.121), encoded by ECP02994383_RS06535 or ECP02994383_RS06535 or ECP02994383_RS06535 or ECP02994383_RS06540 or ECP02994383_RS06535 or ECP02994383_RS06545.
- Dihydroxyacetone phosphate -> methylglyoxal + hydrogenphosphate in the cytosol. Methylglyoxal Synthase (EC 4.2.3.3), encoded by ECP02994383_RS05195.
- Reduced glutathione + methylglyoxal -> (R)-S-lactoylglutathionate(1-) in the cytosol. Lactoylglutathione Lyase (EC 4.4.1.5), encoded by ECP02994383_RS08815.
- Water + (R)-S-lactoylglutathionate(1-) -> Reduced glutathione + proton + D-lactate in the cytosol. Hydroxyacylglutathione Hydrolase (EC 3.1.2.6), encoded by ECP02994383_RS01085.
- 2 Ferricytochrome c + D-lactate -> 2 Ferrocytochrome C + 2 proton + Pyruvate in the cytosol. D-Lactate dehydrogenase irreversible (EC 1.1.2.4, 1.1.2.5), encoded by ECP02994383_RS12220 or ECP02994383_RS07515.
- D-lactate + Ubiquinone-8 -> Pyruvate + Ubiquinol-8 in the cytosol. D-lactate dehydrogenase (EC 1.1.2.4), encoded by ECP02994383_RS12220 or ECP02994383_RS07515.